694055.4 (emmamglass/ProbioticsAndWomensHealth): D-Glutamine and D-glutamate metabolism
Organism: Ornithinibacillus contaminans
4 reactions and 4 genes.
The model file names no subsystems; reactions are grouped by the subsystem or pathway that their identifiers have in BiGG, VMH, KEGG or MetaCyc, so a group may be only a fragment of its pathway.
Identifiers like vil:CFK37_12635 are KEGG genes, often of other species, which seem to stand in for this genome's matching genes.

- UDP-MurNAc + ATP + L-Alanine → ADP + Phosphate + H+ + UDP-N-acetylmuramoyl-L-alanine in the cytosol. UDP-N-acetylmuramate:L-alanine ligase (ADP-forming) (EC 6.3.2.8), encoded by vil:CFK37_12635.
- UDP-N-acetylmuramoyl-L-alanine + D-Glutamate + ATP → UDP-N-acetylmuramoyl-L-alanyl-D-glutamate + ADP + Phosphate + H+ in the cytosol. UDP-N-acetylmuramoyl-L-alanine:D-glutamate ligase(ADP-forming) (EC 6.3.2.9), encoded by ocn:CUC15_08730.
- D-Glutamine + H2O → NH3 + D-Glutamate in the cytosol. D-Glutamine amidohydrolase (EC 3.5.1.2, 3.5.1.35, 3.5.1.38), encoded by vil:CFK37_02250.
- L-Glutamate ⇌ D-Glutamate in the cytosol. Glutamate Racemase (EC 5.1.1.3), encoded by lao:AOX59_06200.